One subsystem of Path2Models BMID000000141602, a genome-scale metabolic model of Chloroflexus aggregans (strain MD-66 / DSM 9485): 1 reaction and 2 genes.
The model assigns no subsystems; reactions are grouped by the KEGG pathway of their KEGG reaction, so a group may be only a fragment of its pathway. Arrows are two-way because the pipeline did not curate directions.

- H(+) + GDP-alpha-D-mannose + Dolichyl phosphate <=> Dolichyl phosphate D-mannose + GDP(2-) in the intracellular. GDPmannose:dolichyl-phosphate O-beta-D-mannosyltransferase (EC 2.4.1.83), encoded by Cagg_0825 or Cagg_3592.

Subsystem: N-Glycan biosynthesis